One subsystem of AUG15_reduced_model_CF_ZeLa_P2_Bio145 (LewisLabUCSD/iCHO3K), a genome-scale metabolic model of an organism or community that the file does not name: 27 reactions and 8 genes.

reaction | equation | compartment | EC | gene rule | PMID
heparan sulfate proteoglycan protease, lysosome (endosome) | h2o + heparan sulfate proteoglycan → protein-linked serine residue (glycosaminoglycan attachment site) + heparan sulfate, free chain | lysosome | - | - | -
N-acetylglucosamine-6-sulfatase, lysosomal | h2o + heparan sulfate, free chain ⇌ proton + sulfate + heparan sulfate, degradation product 1 | lysosome | - | Gns | -
heparan-N-sulfatase, lysosomal | h2o + heparan sulfate, degradation product 1 → proton + sulfate + heparan sulfate, degradation product 2 | lysosome | - | Sgsh | -
heparan-glucosaminide N-acetyltransferase, lysosomal | acetyl-coa [cytosol] + heparan sulfate, degradation product 2 [lysosome] → coenzyme a [cytosol] + proton [lysosome] + heparan sulfate, degradation product 3 [lysosome] | several | - | Hgsnat | -
alpha-N-acetylglucosaminidase, lysosomal | h2o + heparan sulfate, degradation product 3 → n-acetyl-d-glucosamine + heparan sulfate, degradation product 4 | lysosome | - | Naglu | -
alpha-L-iduronidase, lysosomal | h2o + heparan sulfate, degradation product 4 → l-iduronate + heparan sulfate, degradation product 5 | lysosome | - | Idua | -
N-acetylglucosamine-6-sulfatase, lysosomal | h2o + heparan sulfate, degradation product 5 ⇌ proton + sulfate + heparan sulfate, degradation product 6 | lysosome | - | Gns | -
heparan-N-sulfatase, lysosomal | h2o + heparan sulfate, degradation product 6 → proton + sulfate + heparan sulfate, degradation product 7 | lysosome | - | Sgsh | -
heparan-glucosaminide N-acetyltransferase, lysosomal | acetyl-coa [cytosol] + heparan sulfate, degradation product 7 [lysosome] → coenzyme a [cytosol] + proton [lysosome] + heparan sulfate, degradation product 8 [lysosome] | several | - | Hgsnat | -
alpha-N-acetylglucosaminidase, lysosomal | h2o + heparan sulfate, degradation product 8 → n-acetyl-d-glucosamine + heparan sulfate, degradation product 9 | lysosome | - | Naglu | -
beta-glucuronidase, lysosomal | h2o + heparan sulfate, degradation product 9 → d-glucuronate + heparan sulfate, degradation product 10 | lysosome | - | Hpse or Gusb | -
N-acetylglucosamine-3-sulfatase, lysosomal | h2o + heparan sulfate, degradation product 10 ⇌ proton + sulfate + heparan sulfate, degradation product 11 | lysosome | - | - | -
N-acetylglucosamine-6-sulfatase, lysosomal | h2o + heparan sulfate, degradation product 11 ⇌ proton + sulfate + heparan sulfate, degradation product 12 | lysosome | - | Gns | -
heparan-N-sulfatase, lysosomal | h2o + heparan sulfate, degradation product 12 → proton + sulfate + heparan sulfate, degradation product 13 | lysosome | - | Sgsh | -
heparan-glucosaminide N-acetyltransferase, lysosomal | acetyl-coa [cytosol] + heparan sulfate, degradation product 13 [lysosome] → coenzyme a [cytosol] + proton [lysosome] + heparan sulfate, degradation product 14 [lysosome] | several | - | Hgsnat | -
alpha-N-acetylglucosaminidase, lysosomal | h2o + heparan sulfate, degradation product 14 → n-acetyl-d-glucosamine + heparan sulfate, degradation product 15 | lysosome | - | Naglu | -
iduronate-2-sulfatase, lysosomal | h2o + heparan sulfate, degradation product 15 → proton + sulfate + heparan sulfate, degradation product 16 | lysosome | - | Ids | -
alpha-L-iduronidase, lysosomal | h2o + heparan sulfate, degradation product 16 → l-iduronate + heparan sulfate, degradation product 17 | lysosome | - | Idua | -
N-acetylglucosamine-3-sulfatase, lysosomal | h2o + heparan sulfate, degradation product 17 ⇌ proton + sulfate + heparan sulfate, degradation product 18 | lysosome | - | - | -
heparan-N-sulfatase, lysosomal | h2o + heparan sulfate, degradation product 18 → proton + sulfate + heparan sulfate, degradation product 19 | lysosome | - | Sgsh | -
heparan-glucosaminide N-acetyltransferase, lysosomal | acetyl-coa [cytosol] + heparan sulfate, degradation product 19 [lysosome] → coenzyme a [cytosol] + proton [lysosome] + heparan sulfate, degradation product 20 [lysosome] | several | - | Hgsnat | -
alpha-N-acetylglucosaminidase, lysosomal | h2o + heparan sulfate, degradation product 20 → n-acetyl-d-glucosamine + heparan sulfate, degradation product 21 | lysosome | - | Naglu | -
iduronate-2-sulfatase, lysosomal | h2o + heparan sulfate, degradation product 21 → proton + sulfate + heparan sulfate, degradation product 22 | lysosome | - | Ids | -
alpha-L-iduronidase, lysosomal | h2o + heparan sulfate, degradation product 22 → l-iduronate + heparan sulfate, degradation product 23 | lysosome | - | Idua | -
N-acetylglucosamine-3-sulfatase, lysosomal | h2o + heparan sulfate, degradation product 23 ⇌ proton + sulfate + heparan sulfate, degradation product 24 | lysosome | - | - | -
alpha-N-acetylglucosaminidase, lysosomal | h2o + heparan sulfate, degradation product 24 → n-acetyl-d-glucosamine + heparan sulfate, degradation product 25 | lysosome | - | Naglu | -
degradation of proteoglycan linkage region, lysosomal | 3 h2o + heparan sulfate, degradation product 25 → 2 d-galactose + d-glucuronate + aldehydo-d-xylose | lysosome | - | - | -

Genes: Hpse, Gusb, Naglu, Sgsh, Hgsnat, Idua, Ids, Gns

Subsystem: HEPARAN SULFATE DEGRADATION